Glycerophospholipid metabolism in Streptococcus oralis (strain Uo5)
Subsystem of Path2Models BMID000000140994, a genome-scale metabolic model of Streptococcus oralis (strain Uo5). It holds 18 reactions and 20 genes.
The model assigns no subsystems; reactions are grouped by the KEGG pathway of their KEGG reaction, so a group may be only a fragment of its pathway. Arrows are two-way because the pipeline did not curate directions.

reaction | equation | compartment | EC | gene rule | PMID
sn-Glycero-3-phosphoethanolamine glycerophosphohydrolase | H2O + sn-glycero-3-phosphoethanolamine zwitterion <-> H(+) + ethanolamine + sn-glycerol 3-phosphate(2-) | intracellular | 3.1.4.2, 3.1.4.46 | SOR_1101 | -
acyl-CoA:sn-glycerol-3-phosphate 1-O-acyltransferase | CoA + 1-acyl-sn-glycerol 3-phosphate <-> acyl-CoA + sn-glycerol 3-phosphate(2-) | intracellular | 2.3.1.15 | SOR_0034 or SOR_0818 or MetaCyc_GH8G_818_MONOMER | -
acyl-CoA:1-acyl-sn-glycerol-3-phosphate 2-O-acyltransferase | a 1,2-diacylglycerol-3-phosphate + CoA <-> 1-acyl-sn-glycerol 3-phosphate + acyl-CoA | intracellular | 2.3.1.51 | SOR_0601 or MetaCyc_GH8G_601_MONOMER | -
sn-Glycerol-3-phosphate:oxygen 2-oxidoreductase | dioxygen + sn-glycerol 3-phosphate(2-) <-> hydrogen peroxide + glycerone phosphate | intracellular | 1.1.3.21 | SOR_1916 | -
sn-Glycerol-3-phosphate:NAD+ 2-oxidoreductase | H(+) + NADH(2-) + glycerone phosphate <-> sn-glycerol 3-phosphate(2-) + NAD(+) | intracellular | 1.1.1.261, 1.1.1.8, 1.1.1.94 | SOR_0133 | -
sn-Glycerol-3-phosphate:NADP+ 2-oxidoreductase | H(+) + NADPH + glycerone phosphate <-> NADP(+) + sn-glycerol 3-phosphate(2-) | intracellular | 1.1.1.261, 1.1.1.94 | SOR_0133 or MetaCyc_GH8G_133_MONOMER | -
sn-Glycero-3-phosphocholine glycerophosphohydrolase | H2O + L-alpha-glycerophosphocholine <-> H(+) + sn-glycerol 3-phosphate(2-) + choline | intracellular | 3.1.4.2, 3.1.4.46 | SOR_1101 | -
ATP:choline phosphotransferase | H(+) + choline phosphate + ADP <-> ATP + choline | intracellular | 2.7.1.32 | MetaCyc_GH8G_1097_MONOMER or MetaCyc_GH8G_1377_MONOMER | -
CDP-diacylglycerol:sn-glycerol-3-phosphate 3-phosphatidyltransferase | H(+) + CMP + 3-(3-sn-phosphatidyl)-sn-glycerol 1-phosphate <-> a CDP-diacylglycerol + sn-glycerol 3-phosphate(2-) | intracellular | 2.7.8.5 | SOR_1970 or MetaCyc_GH8G_1970_MONOMER | -
CTP:phosphatidate cytidyltransferase | H(+) + diphosphate(3-) + a CDP-diacylglycerol <-> H(+) + a 1,2-diacylglycerol-3-phosphate + CTP(3-) | intracellular | 2.7.7.41 | SOR_1730 or MetaCyc_GH8G_1730_MONOMER | -
ATP:1,2-diacylglycerol 3-phosphotransferase | H(+) + a 1,2-diacylglycerol-3-phosphate + ADP <-> ATP + 1,2-diacyl-sn-glycerol | intracellular | 2.7.1.107 | SOR_1181 or MetaCyc_GH8G_1025_MONOMER or MetaCyc_GH8G_1181_MONOMER | -
1,2-diacyl-sn-glycerol 3-phosphate phosphohydrolase | 1,2-diacyl-sn-glycerol + phosphate <-> a 1,2-diacylglycerol-3-phosphate + H2O | intracellular | 3.1.3.4, 3.1.3.81 | SOR_1181 | -
CTP:1,2-diacyl-sn-glycerol 3-phosphotransferase | H(+) + a 1,2-diacylglycerol-3-phosphate + CDP <-> 1,2-diacyl-sn-glycerol + CTP(3-) | intracellular | 2.7.1.174 | SOR_1181 | -
CDP-choline:1,2-diacyl-sn-glycerol cholinephosphotransferase | H(+) + a 1,2-diacyl-sn-glycero-3-phosphocholine + CMP <-> CDP-choline(1-) + 1,2-diacyl-sn-glycerol | intracellular | 2.7.8.2 | - | -
CTP:choline-phosphate cytidylyltransferase | H(+) + choline phosphate + CTP(3-) <-> H(+) + diphosphate(3-) + CDP-choline(1-) | intracellular | 2.7.7.15 | MetaCyc_GH8G_1095_MONOMER | -
CDP-diacylglycerol:phosphatidylglycerol 3-phosphatidyltransferase | H(+) + CMP + a cardiolipin <-> a CDP-diacylglycerol + sn-glycerol 3-phosphate(2-) | intracellular | 2.7.8.-, 2.7.8.5 | SOR_1788 | -
R07390 | alditol + a cardiolipin <-> 2 sn-glycerol 3-phosphate(2-) | intracellular | 2.7.8.- | SOR_1788 | -
Phosphatidylglycerophosphate phosphohydrolase | H2O + 3-(3-sn-phosphatidyl)-sn-glycerol 1-phosphate <-> sn-glycerol 3-phosphate(2-) + phosphate | intracellular | 3.1.3.27 | - | -

Genes: SOR_0601, MetaCyc_GH8G_601_MONOMER, SOR_0034, SOR_0818, MetaCyc_GH8G_818_MONOMER, SOR_1181, MetaCyc_GH8G_1025_MONOMER, MetaCyc_GH8G_1181_MONOMER, SOR_1916, SOR_1101, SOR_0133, MetaCyc_GH8G_133_MONOMER, SOR_1730, MetaCyc_GH8G_1730_MONOMER, SOR_1970, MetaCyc_GH8G_1970_MONOMER, SOR_1788, MetaCyc_GH8G_1097_MONOMER, MetaCyc_GH8G_1377_MONOMER, MetaCyc_GH8G_1095_MONOMER